One subsystem of AGORA2 Escherichia coli P0302308 5, a genome-scale metabolic model of Escherichia coli P0302308 5, version 2.01: 22 reactions and 29 genes.

reaction | equation | compartment | EC | gene rule | PMID
Aminoacetone:Oxygen Oxidoreductase (Deaminating) (Flavin-Containing) | ammonioacetone + H2O + O2 => Hydrogen peroxide + methylglyoxal + Ammonium | cytosol | 1.4.3.21, 1.4.3.4, 1.4.3.6 | ECP03023085_RS09260 | -
aspartate kinase, irreversible | L-aspartate + ATP => 4-Phospho-L-aspartate + ADP | cytosol | - | 1116157.3.4612.peg or 1116157.3.4738.peg or 1116157.3.5178.peg | -
aspartate-semialdehyde dehydrogenase | L-Aspartate 4-semialdehyde + NADP+ + phosphate <=> 4-Phospho-L-aspartate + H+ + NADPH | cytosol | 1.2.1.11 | 1116157.3.2797_2.peg or 1116157.3.4076_2.peg | -
choline dehydrogenase | Choline + NAD+ => betaine aldehyde + H+ + NADH | cytosol | 1.1.1.-, 1.1.1.1 | ECP03023085_RS03365 | -
betaine-aldehyde dehydrogenase | betaine aldehyde + H2O + NAD+ => glycine betaine + 2 H+ + NADH | cytosol | 1.2.1.8 | ECP03023085_RS03370 | -
betaine-aldehyde dehydrogenase | betaine aldehyde + H2O + NADP+ => glycine betaine + 2 H+ + NADPH | cytosol | 1.2.1.8 | ECP03023085_RS03370 | -
homoserine dehydrogenase (NADH) | L-homoserine + NAD+ <=> L-Aspartate 4-semialdehyde + H+ + NADH | cytosol | 1.1.1.3 | 1116157.3.4612_1.peg or 1116157.3.5178_1.peg | -
homoserine dehydrogenase (NADPH) | L-homoserine + NADP+ <=> L-Aspartate 4-semialdehyde + H+ + NADPH | cytosol | 1.1.1.3 | 1116157.3.4612.peg or 1116157.3.5178.peg | -
homoserine kinase | ATP + L-homoserine => ADP + H+ + O-phosphonato-L-homoserine(2-) | cytosol | 2.7.1.39 | 1116157.3.5179_6.peg | -
Threonine Synthase | H2O + O-phosphonato-L-homoserine(2-) => phosphate + L-threonine | cytosol | 4.2.3.1 | 1116157.3.5180.peg | -
Threonine aldolase | L-threonine => Acetaldehyde + Glycine | cytosol | - | 1116157.3.1288.peg | -
glycine-cleavage complex | Glycine + H+ + Lipoylprotein => S-Aminomethyldihydrolipoylprotein + CO2 | cytosol | 1.4.4.2 | ECP03023085_RS17655 | -
glycine cleavage complex | S-Aminomethyldihydrolipoylprotein + 5,6,7,8-Tetrahydrofolate => Dihydrolipolprotein + 5,10-Methylenetetrahydrofolate + Ammonium | cytosol | 2.1.2.10 | ECP03023085_RS17665 and ECP03023085_RS17660 | -
glycine-cleavage complex | Dihydrolipolprotein + NAD+ => H+ + Lipoylprotein + NADH | cytosol | 1.8.1.4 | ECP03023085_RS01960 or (ECP03023085_RS17660 and ECP03023085_RS17655) or (ECP03023085_RS17660 and unknown genes | -
Glycine Hydroxymethyltransferase, Reversible | L-serine + 5,6,7,8-Tetrahydrofolate <=> Glycine + H2O + 5,10-Methylenetetrahydrofolate | cytosol | 2.1.2.1 | 1116157.3.3063.peg | -
glycine C-acetyltransferase | Acetyl-CoA + Glycine <=> L-2-amino-3-oxobutanoic acid + CoA | cytosol | 2.3.1.29 | 1116157.3.3602_5.peg or 1116157.3.4313_4.peg | -
L-threonine dehydrogenase | NAD+ + L-threonine => L-2-amino-3-oxobutanoic acid + H+ + NADH | cytosol | 1.1.1.103 | 1116157.3.4312.peg | -
L-Threonine Deaminase | L-threonine => 2-Oxobutanoate + Ammonium | cytosol | 4.3.1.19 | 1116157.3.3783_2.peg or 1116157.3.4467_3.peg | -
3-Phospho-D-glycerateNAD+ 2-oxidoreductase | 3-Phospho-D-glycerate + NAD+ <=> 3-phosphonatooxypyruvate(3-) + H+ + NADH | cytosol | 1.1.1.95 | 1116157.3.1477.peg or 1116157.3.3502.peg | -
Phosphoserine Transaminase | 3-phosphonatooxypyruvate(3-) + L-glutamate => 2-Oxoglutarate + O-Phospho-L-serine | cytosol | 2.6.1.52 | 1116157.3.1326_2.peg | -
Phosphoserine Phosphatase (L-Serine) | H2O + O-Phospho-L-serine => phosphate + L-serine | cytosol | 3.1.3.3 | 1116157.3.3073_6.peg or 1116157.3.5160_4.peg | -
d_Serine deaminase | D-serine => Ammonium + Pyruvate | cytosol | 4.3.1.18 | ECP03023085_RS14650 | -

Subsystem: Glycine, serine, alanine, and threonine metabolism